blankName (saracardoso/Metabolic_Models): Carnitine shuttle (cytosolic)
Organism: Homo sapiens
56 reactions and 3 genes.

reaction | equation | compartment | EC | gene rule | PMID
MAR02591 | CoA + O-acetylcarnitine <-> acetyl-CoA + L-carnitine | cytosol | 2.3.1.21 | CPT1A or CPT1C or CPT1B | 14598172, 2351134, 6361812, 8132483
MAR00159 | butyryl-CoA + L-carnitine <-> CoA + O-butanoylcarnitine | cytosol | 2.3.1.21 | CPT1A or CPT1C or CPT1B | 12133002, 4475632, 5810070
MAR02599 | CoA + malonyl-carnitin <-> L-carnitine + malonyl-CoA | cytosol | 2.3.1.21 | CPT1A or CPT1C or CPT1B | 1735445, 1988962, 2355017, 6361812, 7892212
MAR02605 | CoA + tridecanoylcarnitine <-> L-carnitine + tridecanoyl-CoA | cytosol | 2.3.1.21 | CPT1A or CPT1C or CPT1B | -
MAR02611 | (9E)-tetradecenoyl-CoA + L-carnitine <-> CoA + tetradecenoylcarnitine(5) | cytosol | 2.3.1.21 | CPT1A or CPT1C or CPT1B | -
MAR02614 | (7Z)-tetradecenoyl-CoA + L-carnitine <-> CoA + tetradecenoylcarnitine(7) | cytosol | 2.3.1.21 | CPT1A or CPT1C or CPT1B | -
MAR02620 | 5-tetradecenoyl-CoA + L-carnitine <-> CoA + tetradecenoylcarnitine(9) | cytosol | 2.3.1.21 | CPT1A or CPT1C or CPT1B | -
MAR02623 | CoA + pentadecanoylcarnitine <-> L-carnitine + pentadecanoyl-CoA | cytosol | 2.3.1.21 | CPT1A or CPT1C or CPT1B | -
MAR02633 | 7-hexadecenoyl-CoA + L-carnitine <-> CoA + hexadecenoylcarnitine(9) | cytosol | 2.3.1.21 | CPT1A or CPT1C or CPT1B | -
MAR02642 | CoA + heptadecanoylcarnitine <-> heptadecanoyl-CoA + L-carnitine | cytosol | 2.3.1.21 | CPT1A or CPT1C or CPT1B | -
MAR02648 | (10Z)-heptadecenoyl-CoA + L-carnitine <-> CoA + heptadecenoylcarnitine(7) | cytosol | 2.3.1.21 | CPT1A or CPT1C or CPT1B | -
MAR02651 | 9-heptadecenoyl-CoA + L-carnitine <-> CoA + heptadecenoylcarnitine(8) | cytosol | 2.3.1.21 | CPT1A or CPT1C or CPT1B | -
MAR02654 | CoA + stearoylcarnitine <-> L-carnitine + stearoyl-CoA | cytosol | 2.3.1.21 | CPT1A or CPT1C or CPT1B | -
MAR02657 | (13Z)-octadecenoyl-CoA + L-carnitine <-> CoA + octadecenoylcarnitine(5) | cytosol | 2.3.1.21 | CPT1A or CPT1C or CPT1B | -
MAR02660 | CoA + octadecenoylcarnitine(7) <-> cis-vaccenoyl-CoA + L-carnitine | cytosol | 2.3.1.21 | CPT1A or CPT1C or CPT1B | -
MAR02666 | (9E)-octadecenoyl-CoA + L-carnitine -> (9E)-octadecenoylcarnitine + CoA | cytosol | 2.3.1.21 | CPT1A or CPT1C or CPT1B | - Closed in the default model.
MAR02669 | (7Z)-octadecenoyl-CoA + L-carnitine <-> CoA + octadecenoylcarnitine(11) | cytosol | 2.3.1.21 | CPT1A or CPT1C or CPT1B | -
MAR02672 | (6Z,9Z)-octadecadienoyl-CoA + L-carnitine <-> (6Z,9Z)-octadecadienoylcarnitine + CoA | cytosol | 2.3.1.21 | CPT1A or CPT1C or CPT1B | -
MAR02675 | CoA + nonadecanoylcarnitine <-> L-carnitine + nonadecanoyl-CoA | cytosol | 2.3.1.21 | CPT1A or CPT1C or CPT1B | -
MAR02678 | CoA + eicosanoylcarnitine <-> eicosanoyl-CoA + L-carnitine | cytosol | 2.3.1.21 | CPT1A or CPT1C or CPT1B | -
MAR02681 | (13Z)-eicosenoyl-CoA + L-carnitine <-> CoA + eicosenoylcarnitine(7) | cytosol | 2.3.1.21 | CPT1A or CPT1C or CPT1B | -
MAR02684 | (11Z)-eicosenoyl-CoA + L-carnitine <-> CoA + eicosenoylcarnitine(9) | cytosol | 2.3.1.21 | CPT1A or CPT1C or CPT1B | -
MAR02687 | 9-eicosenoyl-CoA + L-carnitine <-> CoA + eicosenoylcarnitine(11) | cytosol | 2.3.1.21 | CPT1A or CPT1C or CPT1B | -
MAR02690 | (8Z,11Z)-eicosadienoyl-CoA + L-carnitine <-> (8Z,11Z)-eicosadienoylcarnitine + CoA | cytosol | 2.3.1.21 | CPT1A or CPT1C or CPT1B | -
MAR02693 | (5Z,8Z,11Z)-eicosatrienoyl-CoA + L-carnitine <-> (5Z,8Z,11Z)-eicosatrienoylcarnitine + CoA | cytosol | 2.3.1.21 | CPT1A or CPT1C or CPT1B | -
MAR02699 | CoA + heneicosanoylcarnitine <-> heneicosanoyl-CoA + L-carnitine | cytosol | 2.3.1.21 | CPT1A or CPT1C or CPT1B | -
MAR02702 | CoA + docosanoylcarnitine <-> docosanoyl-CoA + L-carnitine | cytosol | 2.3.1.21 | CPT1A or CPT1C or CPT1B | -
MAR02705 | (13Z)-docosenoyl-CoA + L-carnitine <-> CoA + docosenoylcarnitine | cytosol | 2.3.1.21 | CPT1A or CPT1C or CPT1B | -
MAR02708 | (11Z)-docosenoyl-CoA + L-carnitine <-> CoA + docosenoylcarnitine(11) | cytosol | 2.3.1.21 | CPT1A or CPT1C or CPT1B | -
MAR02711 | CoA + octadecatrienoylcarnitine <-> L-carnitine + linolenoyl-CoA | cytosol | 2.3.1.21 | CPT1A or CPT1C or CPT1B | -
MAR02714 | (6Z,9Z,12Z,15Z)-octadecatetraenoyl-CoA + L-carnitine -> (6Z,9Z,12Z,15Z)-octadecatetraenoylcarnitine + CoA | cytosol | 2.3.1.21 | CPT1A or CPT1C or CPT1B | - Closed in the default model.
MAR02717 | (8Z,11Z,14Z,17Z)-eicosatetraenoyl-CoA + L-carnitine <-> (8Z,11Z,14Z,17Z)-eicosatetraenoylcarnitine + CoA | cytosol | 2.3.1.21 | CPT1A or CPT1C or CPT1B | -
MAR02720 | (5Z,8Z,11Z,14Z,17Z)-eicosapentaenoyl-CoA + L-carnitine <-> (5Z,8Z,11Z,14Z,17Z)-eicosapentaenoylcarnitine + CoA | cytosol | 2.3.1.21 | CPT1A or CPT1C or CPT1B | -
MAR02726 | (7Z,10Z,13Z,16Z,19Z)-docosapentaenoyl-CoA + L-carnitine <-> (7Z,10Z,13Z,16Z,19Z)-docosapentaenoylcarnitine + CoA | cytosol | 2.3.1.21 | CPT1A or CPT1C or CPT1B | -
MAR02730 | (4Z,7Z,10Z,13Z,16Z,19Z)-docosahexaenoyl-CoA + L-carnitine <-> CoA + docosahexaenoylcarnitine | cytosol | 2.3.1.21 | CPT1A or CPT1C or CPT1B | -
MAR02733 | (11Z,14Z,17Z)-eicosatrienoyl-CoA + L-carnitine <-> (11Z,14Z,17Z)-eicosatrienoylcarnitine + CoA | cytosol | 2.3.1.21 | CPT1A or CPT1C or CPT1B | -
MAR02736 | 13,16,19-docosatrienoyl-CoA + L-carnitine <-> 13,16,19-docosatrienoylcarnitine + CoA | cytosol | 2.3.1.21 | CPT1A or CPT1C or CPT1B | -
MAR02739 | 10,13,16,19-docosatetraenoyl-CoA + L-carnitine <-> 10,13,16,19-docosatetraenoylcarnitine + CoA | cytosol | 2.3.1.21 | CPT1A or CPT1C or CPT1B | -
MAR02746 | CoA + gamma-linolenoylcarnitine <-> gamma-linolenoyl-CoA + L-carnitine | cytosol | 2.3.1.21 | CPT1A or CPT1C or CPT1B | -
MAR02752 | CoA + eicosatrienoylcarnitine <-> dihomo-gamma-linolenoyl-CoA + L-carnitine | cytosol | 2.3.1.21 | CPT1A or CPT1C or CPT1B | -
MAR02755 | arachidonyl-carnitine + CoA <-> arachidonyl-CoA + L-carnitine | cytosol | 2.3.1.21 | CPT1A or CPT1C or CPT1B | 1735445, 1988962, 2355017, 6361812, 7892212
MAR02759 | (7Z,10Z,13Z,16Z)-docosatetraenoyl-CoA + L-carnitine <-> CoA + ocosatetraenoylcarnitine | cytosol | 2.3.1.21 | CPT1A or CPT1C or CPT1B | -
MAR02762 | (4Z,7Z,10Z,13Z,16Z)-docosapentaenoyl-CoA + L-carnitine <-> (4Z,7Z,10Z,13Z,16Z)-docosapentaenoylcarnitine + CoA | cytosol | 2.3.1.21 | CPT1A or CPT1C or CPT1B | -
MAR02768 | (11Z,14Z)-eicosadienoyl-CoA + L-carnitine <-> CoA + eicosadienoylcarnitine | cytosol | 2.3.1.21 | CPT1A or CPT1C or CPT1B | -
MAR02771 | (13Z,16Z)-docosadienoyl-CoA + L-carnitine <-> (13Z,16Z)-docosadienoylcarnitine + CoA + H+ | cytosol | 2.3.1.21 | CPT1A or CPT1C or CPT1B | -
MAR02774 | 10,13,16-docosatrienoyl-CoA + L-carnitine <-> 10,13,16-docosatrienoylcarnitine + CoA | cytosol | 2.3.1.21 | CPT1A or CPT1C or CPT1B | -
MAR02877 | 12,15,18,21-tetracosatetraenoyl-CoA + L-carnitine <-> 12,15,18,21-tetracosatetraenoylcarnitine + CoA | cytosol | 2.3.1.21 | CPT1A or CPT1C or CPT1B | -
MAR03521 | 4(R),8-dimethyl-nonanoyl-CoA + L-carnitine <-> 4,8-dimethylnonanoylcarnitine + CoA | cytosol | - | - | -
MAR02594 | CoA + O-propanoylcarnitine -> L-carnitine + propanoyl-CoA | cytosol | 2.3.1.21 | CPT1A or CPT1C or CPT1B | 12133002, 4475632, 5810070 Closed in the default model.
MAR02602 | CoA + dodecanoylcarnitine -> lauroyl-CoA + L-carnitine | cytosol | 2.3.1.21 | CPT1A or CPT1C or CPT1B | - Closed in the default model.
MAR02608 | CoA + tetradecanoylcarnitine -> L-carnitine + myristoyl-CoA | cytosol | 2.3.1.21 | CPT1A or CPT1C or CPT1B | - Closed in the default model.
MAR02626 | CoA + L-palmitoylcarnitine -> L-carnitine + palmitoyl-CoA | cytosol | 2.3.1.21 | CPT1A or CPT1C or CPT1B | 1735445, 1988962, 2355017, 6361812, 7892212, 14517221, 9691089, 11790793, 14711372, 11356169, 9344464 Closed in the default model.
MAR02636 | CoA + palmitoleoyl-carnitine -> L-carnitine + palmitoleoyl-CoA | cytosol | 2.3.1.21 | CPT1A or CPT1C or CPT1B | 1735445, 1988962, 2355017, 6361812, 7892212 Closed in the default model.
MAR02663 | CoA + L-oleoylcarnitine -> L-carnitine + oleoyl-CoA | cytosol | 2.3.1.21 | CPT1A or CPT1C or CPT1B | 1735445, 1988962, 2355017, 6361812, 7892212 Closed in the default model.
MAR02742 | CoA + linoleic-carnitine -> L-carnitine + linoleoyl-CoA | cytosol | 2.3.1.21 | CPT1A or CPT1C or CPT1B | 1735445, 1988962, 2355017, 6361812, 7892212 Closed in the default model.
MAR03032 | CoA + L-octanoylcarnitine -> L-carnitine + octanoyl-CoA | cytosol | 2.3.1.21 | CPT1A or CPT1C or CPT1B | 1735445, 1988962, 2355017, 6361812, 7892212 Closed in the default model.

Genes: CPT1A, CPT1C, CPT1B